. (ModelSEED/MicrobiomeNotebooks): Glycine, serine and threonine metabolism
Organism: Hoylesella buccalis ATCC 35310
16 reactions and 18 genes.
The model file names no subsystems; reactions are grouped by the subsystem or pathway that their identifiers have in BiGG, VMH, KEGG or MetaCyc, so a group may be only a fragment of its pathway.

1. ATP:L-aspartate 4-phosphotransferase, EC 2.7.2.4
   ATP + L-Aspartate <=> ADP + 4-Phospho-L-aspartate  (cytosol)
   Genes: NPJBCH_02545 or NPJBCH_03595

2. L-Aspartate-4-semialdehyde:NADP+ oxidoreductase (phosphorylating), EC 1.2.1.11
   NADPH + H+ + 4-Phospho-L-aspartate => NADP + Phosphate + L-Aspartate4-semialdehyde  (cytosol)
   Genes: NPJBCH_09100

3. L-Homoserine:NAD+ oxidoreductase, EC 1.1.1.3
   NAD + L-Homoserine <=> NADH + H+ + L-Aspartate4-semialdehyde  (cytosol)
   Genes: NPJBCH_02545

4. L-Homoserine:NADP+ oxidoreductase, EC 1.1.1.3
   NADP + L-Homoserine <=> NADPH + H+ + L-Aspartate4-semialdehyde  (cytosol)
   Genes: NPJBCH_02545

5. 3-Phospho-D-glycerate:NAD+ 2-oxidoreductase, EC 1.1.1.95
   NAD + 3-Phosphoglycerate <=> NADH + H+ + 3-Phosphonooxypyruvate  (cytosol)
   Genes: NPJBCH_00180 or NPJBCH_02090

6. 3-Phosphoserine:2-oxoglutarate aminotransferase, EC 2.6.1.52
   2-Oxoglutarate + phosphoserine <=> L-Glutamate + 3-Phosphonooxypyruvate  (cytosol)
   Genes: NPJBCH_02085

7. L-Threonine:NAD+ oxidoreductase, EC 1.1.1.103
   NAD + L-Threonine <=> NADH + H+ + L-2-Amino-acetoacetate  (cytosol)
   Genes: NPJBCH_09805

8. L-threonine acetaldehyde-lyase (glycine-forming), EC 4.1.2.5
   L-Threonine <=> Glycine + Acetaldehyde  (cytosol)
   Genes: NPJBCH_09800

9. 5,10-Methylenetetrahydrofolate:glycine hydroxymethyltransferase, EC 2.1.2.1
   H2O + Glycine + 5-10-Methylenetetrahydrofolate <=> L-Serine + Tetrahydrofolate  (cytosol)
   Genes: NPJBCH_03005

10. L-serine ammonia-lyase, EC 4.2.1.13, 4.3.1.17, 4.3.1.19
   L-Serine => NH3 + Pyruvate  (cytosol)
   Genes: NPJBCH_02845 and NPJBCH_02845

11. L-serine hydro-lyase [adding 1-C-(indol-3-yl)glycerol 3-phosphate; L-tryptophan and glyceraldehyde-3-phosphate-forming], EC 4.2.1.20
   L-Serine + Indoleglycerol phosphate => H2O + L-Tryptophan + Glyceraldehyde3-phosphate  (cytosol)

12. S-aminomethyldihydrolipoylprotein:(6S)-tetrahydrofolate aminomethyltransferase (ammonia-forming), EC 2.1.2.10
   Tetrahydrofolate + S-Aminomethyldihydrolipoylprotein => NH3 + 5-10-Methylenetetrahydrofolate + Dihydrolipolprotein  (cytosol)
   Genes: NPJBCH_02530 and NPJBCH_02535

13. dihydrolipoylprotein:NAD+ oxidoreductase, EC 1.8.1.4
   NAD + Dihydrolipolprotein <=> NADH + H+ + Lipoylprotein  (cytosol)
   Genes: NPJBCH_02515

14. glycine:lipoylprotein oxidoreductase (decarboxylating and acceptor-aminomethylating), EC 1.4.4.2
   Glycine + H+ + Lipoylprotein => CO2 + S-Aminomethyldihydrolipoylprotein  (cytosol)
   Genes: NPJBCH_02520 or NPJBCH_02525

15. L-Allothreonine acetaldehyde-lyase, EC 4.1.2.48, 4.1.2.49, 4.1.2.5
   L-Allothreonine <=> Glycine + Acetaldehyde  (cytosol)
   Genes: NPJBCH_09800

16. Acetyl-CoA:glycine C-acetyltransferase, EC 2.3.1.29
   Acetyl-CoA + Glycine => CoA + L-2-Amino-acetoacetate  (cytosol)
   Genes: NPJBCH_03235 or NPJBCH_03240 or NPJBCH_09810

Genes: NPJBCH_02845, NPJBCH_02515, NPJBCH_02545, NPJBCH_03595, NPJBCH_03005, NPJBCH_09100, NPJBCH_02520, NPJBCH_02525, NPJBCH_00180, NPJBCH_02090, NPJBCH_02530, NPJBCH_02535, NPJBCH_09805, NPJBCH_09800, NPJBCH_03235, NPJBCH_03240, NPJBCH_09810, NPJBCH_02085